Smeli (uditakankananonononono/mega27-02-virtual-cell): genome-scale metabolic model of Sinorhizobium meliloti 1021
File Smeli.xml.gz in the GitHub repository uditakankananonononono/mega27-02-virtual-cell.

The model has 3207 reactions, 2057 metabolites and 1601 genes. Metabolites by compartment: cytosol 1308, extracellular space 379, periplasm 370.
The model file names no subsystems; reactions are grouped by the subsystem or pathway that their identifiers have in BiGG, VMH, KEGG or MetaCyc, so a group may be only a fragment of its pathway.

Subsystems (reactions, genes):
- Reactions with no subsystem: 412, 30
- Transport, Inner Membrane: 280, 247
- Alternate Carbon Metabolism: 169, 182
- Transport: 165, 176
- Fatty Acid Metabolism: 138, 11
- Cofactor and Prosthetic Group Biosynthesis: 129, 115
- Transport, Outer Membrane Porin: 124, 6
- Transport, Outer Membrane: 123, 17
- Nucleotide Salvage Pathway: 117, 112
- Glycerophospholipid metabolism: 111, 20
- Inorganic Ion Transport and Metabolism: 77, 86
- PHAs Metabolism: 59, 2
- Membrane Lipid Metabolism: 57, 26
- Arginine and proline metabolism: 50, 63
- Cell Envelope Biosynthesis: 49, 43
- Oxidative Phosphorylation: 43, 68
- Transport, ABC system: 37, 53
- Transport, extracellular: 34, 30
- Amino Acid Metabolism: 31, 8
- Murein Recycling: 30, 31
- Cholesterol degradation: 29, 3
- Glycolysis / Gluconeogenesis: 28, 37
- Purine and Pyrimidine Biosynthesis: 27, 31
- Methionine Metabolism: 26, 25
- Valine, leucine, and isoleucine metabolism: 24, 32
- Alternate Carbon and Nitrogen source, Amines and Polyamines Metabolism: 22, 21
- Tyrosine, Tryptophan, and Phenylalanine Metabolism: 21, 31
- Alternate Carbon and Nitrogen source, Dipeptide Metabolism: 19, 3
- Transport, solvent extrusion: 19, 13
- Pyruvate metabolism: 18, 23
- Threonine and Lysine Metabolism: 18, 28
- Amino acids and related molecules: 17, 10
- Histidine metabolism: 17, 20
- Exchange and demand reactions: 16, 0
- Folate Metabolism: 16, 29
- Carbohydrates and related molecules: 16, 12
- Glycine and Serine Metabolism: 15, 27
- Pentose phosphate pathway: 15, 18
- Murein Biosynthesis: 15, 16
- Lysine metabolism: 14, 13
- Cysteine Metabolism: 14, 30
- Aromatic Compounds Degradation, Toluene Pathway: 14, 1
- Citric Acid Cycle: 14, 13
- Butanoate metabolism: 14, 17
- Aromatic Compound degradation: 14, 3
- Nitrogen metabolism: 13, 15
- ATP-driven transport: 13, 21
- Iron uptake and metabolism: 13, 12
- Aromatic Compounds Degradation, B Ketoadipate pathway: 12, 11
- Lipids: 12, 9
- Xenobiotic tolerance: 11, 3
- Starch and sucrose metabolism: 11, 7
- Purine metabolism: 9, 7
- Valine, leucine and isoleucine degradation: 9, 16
- Cofactor and Prosthetic Group Metabolism: 9, 9
- Alternate Carbon and Nitrogen source, D Amino acids Metabolism: 8, 2
- Carbohydrate Metabolism: 8, 5
- Propanoate metabolism: 8, 7
- Fatty Acid Degradation: 8, 8
- Glutamate metabolism: 8, 14
- 4 hydroxyphenylacetate catabolism: 7, 4
- Alternate Carbon, Levulinate Metabolism: 7, 1
- Lysine degradation: 7, 2
- Vitamins and Cofactor Biosynthesis: 7, 6
- Glycine, serine and threonine metabolism: 7, 10
- Methylglyoxal Metabolism: 7, 17
- Glyoxylate and dicarboxylate metabolism: 7, 12
- Phosphate and sulfur: 7, 1
- Mannan Metabolism: 7, 1
- Anaplerotic Reactions: 7, 8
- Tyrosine metabolism: 6, 5
- Nucleotides and nucleic acids: 6, 5
- Aromatic Compounds Degradation, Nicotinic acid pathway: 6, 4
- Nucleotide Metabolism: 6, 4
- Nucleotides: 6, 6
- Pyrimidine catabolism: 6, 7
- Metabolite Repair: 6, 1
- Central Metabolism: 5, 6
- Alternate Carbon, Ascorbate and Aldarate Metabolism: 5, 4
- Fructose and mannose metabolism: 5, 9
- Other Amino Acid Metabolism: 5, 5
- Alanine and Aspartate Metabolism: 5, 12
- Sulfur metabolism: 5, 6
- Phenylalanine, tyrosine and tryptophan biosynthesis: 5, 1
- Glyoxylate Metabolism: 5, 7
- Polyprenyl Metabolism: 5, 3
- Fatty acid activation: 5, 2
- Lipid Metabolism: 5, 2
- Phosphonate and phosphate metabolism: 5, 1
- Phenylalanine metabolism: 5, 8
- Alternate Carbon and Nitrogen source, Nucleotide Metabolism: 4, 3
- Alternate Carbon and Nitrogen source, Ectoine Metabolism: 4, 5
- Selenoamino acid metabolism: 4, 4
- Lysine biosynthesis: 4, 3
- TCA cycle: 4, 5
- Secondary transporters: 4, 3
- Heavy Metal Tolerance: 4, 1
- Aromatic Compounds Degradation, Phenylacetyl CoA Catabolom: 4, 2
- Membrane bioenergetics: 4, 3
- NAD Metabolism: 4, 4
- Fatty acid synthesis: 4, 7
- Aromatic Compounds Degradation, Gallic acid Metabolism: 4, 3
- Glycolysis: 3, 3
- Energy Production and Conversion: 3, 2
- Amino acid metabolism: Valine, Leucine and Isoleucine biosynthesis: 3, 2
- Transport of unknown mechanism: 3, 0
- Phosphonate and phosphinate metabolism: 3, 2
- Glycerolipid metabolism: 3, 11
- Redox Metabolism: 3, 6
- Tryptophan metabolism: 3, 13
- Cell Envelope Biosynthesis, Cellulose Metabolism: 3, 1
- Pyrimidine metabolism: 3, 2
- Energy Metabolism: 3, 5
- One carbon pool by folate: 3, 2
- Terpenoid backbone biosynthesis: 3, 2
- Inositol phosphate metabolism: 3, 3
- Pentose and glucuronate interconversions: 3, 3
- Alternate Carbon and Nitrogen source, Hydroxy proline metabolism: 2, 2
- Pantothenate and CoA biosynthesis: 2, 1
- Benzoate degradation: 2, 3
- Aromatic Acid Breakdown: 2, 2
- Purine metabolism (De novo): 2, 3
- Stickland Reaction: 2, 2
- beta-Alanine metabolism: 2, 4
- Nicotinate and nicotinamide metabolism: 2, 2
- ROS Detoxification: 2, 5
- Oxidoreduction of electron transfer metabolites: 2, 2
- Galactose metabolism: 2, 1
- Folate biosynthesis: 2, 1
- Phenylacetyl-CoA pathway: 2, 4
- Riboflavin metabolism: 2, 1
- Photorespiration/Glyoxylate Degredation: 2, 2
- Calvin cycle/Pentose phosphate pathway: 2, 2
- Channel-type facilitator: 2, 7
- Mannitol Metabolism: 2, 1
- Biomass and maintenance functions: 2, 1
- Vitamin B6 metabolism: 2, 2
- PEP-dependent transporter: 2, 2
- Thiamine metabolism: 2, 2
- Aminosugar metabolism: 2, 2
- Alanine, aspartate and glutamate metabolism: 1, 1
- Urea cycle and metabolism of amino groups: 1, 4
- Cofactor and Prosthetic Group Biosynthesis, Thiamine Metabolism: 1, 0
- Glycolysis/Gluconeogensis/Butanoate metabolism: 1, 0
- Alternate Carbon, Butanediol Metabolism: 1, 4
- Pyruvate Met: 1, 1
- Vitamins & Cofactor Biosynthesis: 1, 0
- Coenzymes and prosthetic groups: 1, 2
- IMP Biosynthesis: 1, 1
- 1 2 Propanediol Catabolism: 1, 1
- Ubiquinone Biosynthesis: 1, 1
- Cofactor and Prosthetic Group Biosynthesis, Pantothenate and CoA Biosynthesis: 1, 1
- Urea cycle/amino group metabolism: 1, 1
- arsenate detoxification II: 1, 1
- Cellulose Metabolism: 1, 1
- Other function: 1, 1
- Carbon metabolism: 1, 3
- Sulfite metabolism: 1, 2
- Pyrimidine metabolism (De novo): 1, 1
- Inositol Metabolism: 1, 2
- Methionine Salvage: 1, 0
- Methane metabolism: 1, 12
- Cholesterol metabolism: 1, 1
- Vitamin B12 and protoheme metabolism: 1, 0
- Membrane Metabolism: 1, 0
- Putative Transporters: 1, 0
- Inorganic polyphosphates metabolism: 1, 1
- Fatty acid elongation: 1, 5
- L-alpha-aminoadipic acid (L-AAA) biosynthesis: 1, 0
- Alternate Carbon: 1, 1
- Cofactor and Prosthetic Group Biosynthesis, Terpenoid backbone biosynthesis: 1, 0
- Cysteine and methionine metabolism: 1, 1
- Respiratory chain: 1, 2
- Glutathione metabolism: 1, 3
- D-Arginine and D-ornithine metabolism: 1, 1
- ORN transport: 1, 1
- Gluconeogenesis: 1, 1
- Translation: 1, 1
- Pyridoxine Metabolism: 1, 1
- Raffinose Metabolism: 1, 0
- Cell Wall/Membrane/Envelope Metabolism: 1, 1
- UREA CYCLE: 1, 6

Biomass reaction Biomass reaction: 0.000223 10-Formyltetrahydrofolate + 0.513689 L-Alanine + 0.000223 S-Adenosyl-L-methionine + 0.295792 L-Arginine + 0.241055 L-Asparagine + 0.241055 L-Aspartate + 54.1248 ATP + 0.005205 Calcium + 0.005205 Chloride + 0.000576 Coenzyme A + 0.0001 Co2+ + 0.133508 CTP + 0.000709 Copper + 0.09158 L-Cysteine + 0.026166 DATP + 0.027017 DCTP + 0.027017 DGTP + 0.026166 DTTP + 0.000223 Flavin adenine dinucleotide oxidized + 0.006715 Fe2+ + 0.007808 Iron (Fe3+) + 0.26316 L-Glutamine + 0.26316 L-Glutamate + 0.612638 Glycine + 0.215096 GTP + 48.6015 H2O + 0.094738 L-Histidine + 0.290529 L-Isoleucine + 0.195193 Potassium + 0.450531 L-Leucine + 0.343161 L-Lysine + 0.153686 L-Methionine + 0.008675 Magnesium + 0.000223 5,10-Methylenetetrahydrofolate + 0.000691 Manganese + 0.0001 Menaquinol 8 + 0.001831 Nicotinamide adenine dinucleotide + 0.000447 Nicotinamide adenine dinucleotide phosphate + 0.185265 L-Phenylalanine + 0.221055 L-Proline + 0.000223 Pyridoxal 5'-phosphate + 0.000223 Riboflavin C17H20N4O6 + 0.215792 L-Serine + 0.004338 Sulfate + 0.000223 5,6,7,8-Tetrahydrofolate + 0.000223 Thiamine diphosphate + 0.253687 L-Threonine + 0.056843 L-Tryptophan + 0.137896 L-Tyrosine + 0.1 Undecaprenyl-diphospho-N-acetylmuramoyl-(N-acetylglucosamine)-L-ala-D-glu-meso-2,6-diaminopimeloyl-D-ala-D-ala + 0.144104 UTP + 0.423162 L-Valine + 0.000341 Zinc => 53.95 ADP + 53.95 H+ + 53.9457 Phosphate + 0.773903 Diphosphate